# Glycerophospholipid metabolism - Streptococcus suis ST1 (serotype 1)
KEGG pathway srp00564
Organism: Streptococcus suis ST1 (serotype 1) (Prokaryotes > Bacteria > Bacilli > Streptococcus)
Derived from the reference map by orthology, which does not show that the pathway is active here.
Class: Metabolism > Lipid metabolism

Reactions:
Phosphatidate => CDP-diacylglycerol. CTP + Phosphatidate <=> Diphosphate + CDP-diacylglycerol (R01799, EC 2.7.7.41). Catalysed by phosphatidate cytidylyltransferase: SSUST1_1858.
1,2-Diacyl-sn-glycerol => Phosphatidate. ATP + 1,2-Diacyl-sn-glycerol <=> ADP + Phosphatidate (R02240, EC 2.7.1.107). Catalysed by diacylglycerol kinase (ATP): SSUST1_0779.
sn-Glycero-3-phosphocholine => sn-Glycerol 3-phosphate + Choline. sn-Glycero-3-phosphocholine + H2O <=> Choline + sn-Glycerol 3-phosphate (R01030, EC 3.1.4.46). Catalysed by glycerophosphoryl diester phosphodiesterase: SSUST1_0329, SSUST1_0204.
sn-Glycerol 3-phosphate <=> Glycerone phosphate. sn-Glycerol 3-phosphate + NAD+ <=> Glycerone phosphate + NADH + H+ (R00842, EC 1.1.1.94). Catalysed by glycerol-3-phosphate dehydrogenase (NAD(P)+): gpsA (SSUST1_1939).
1-Acyl-sn-glycerol 3-phosphate => Phosphatidate. Phosphatidate + CoA <=> 1-Acyl-sn-glycerol 3-phosphate + Acyl-CoA (R02241, EC 2.3.1.51). Catalysed by 1-acyl-sn-glycerol-3-phosphate acyltransferase: SSUST1_1158.
sn-Glycerol 3-phosphate <=> Glycerone phosphate. sn-Glycerol 3-phosphate + NADP+ <=> Glycerone phosphate + NADPH + H+ (R00844, EC 1.1.1.94). Catalysed by glycerol-3-phosphate dehydrogenase (NAD(P)+): gpsA.
sn-Glycerol 3-phosphate <=> Glycerone phosphate. sn-Glycerol 3-phosphate + Oxygen <=> Glycerone phosphate + Hydrogen peroxide (R00846, EC 1.1.3.21). Catalysed by alpha-glycerophosphate oxidase: SSUST1_1101.
sn-Glycerol 3-phosphate => 1-Acyl-sn-glycerol 3-phosphate. Acyl phosphate + sn-Glycerol 3-phosphate <=> 1-Acyl-sn-glycerol 3-phosphate + Orthophosphate (R12241, EC 2.3.1.275). Catalysed by acyl phosphate:glycerol-3-phosphate acyltransferase: SSUST1_1073.
sn-Glycero-3-phosphoethanolamine => Ethanolamine + sn-Glycerol 3-phosphate. sn-Glycero-3-phosphoethanolamine + H2O <=> Ethanolamine + sn-Glycerol 3-phosphate (R01470, EC 3.1.4.46). Catalysed by glycerophosphoryl diester phosphodiesterase: SSUST1_0329, SSUST1_0204.
CDP-diacylglycerol => Phosphatidylglycerophosphate. CDP-diacylglycerol + sn-Glycerol 3-phosphate <=> CMP + Phosphatidylglycerophosphate (R01801, EC 2.7.8.5). Catalysed by CDP-diacylglycerol---glycerol-3-phosphate 3-phosphatidyltransferase: SSUST1_2066.
Phosphatidylglycerol => Cardiolipin. 2 Phosphatidylglycerol <=> Cardiolipin + Glycerol (R07390, EC 2.7.8.-). Catalysed by cardiolipin synthase A/B: SSUST1_0648.
